Generated by homology with MetaCyc database (JunGeng/Microbiota-D3): 1,3-propanediol biosynthesis (engineered)
Organism: Anaerobutyricum hallii DSM 3353
4 reactions and 5 genes.

1. glucokinase;alpha-D-glucopyranose 6-kinase;ATP:D-glucose 6-phosphotransferase;hexokinase (GLUCOKIN-RXN), EC 2.7.1.1, 2.7.1.2
   ATP + D-Glucose → ADP + D-glucose-6-phosphate + H+  (system)
   Genes: KDJ91_RS07015

2. phosphohexose isomerase;phosphoglucose isomerase;glucose-6-phosphate isomerase;Glucose-6-phosphate isomerase;glucose 6-phosphate isomerase (PGLUCISOM-RXN), EC 5.3.1.9
   D-glucose-6-phosphate ⇌ beta-D-fructofuranose 6-phosphate  (system)
   Genes: KDJ91_RS10365

3. 6-phosphofructokinase;6-phosphofructose kinase (6PFRUCTPHOS-RXN), EC 2.7.1.11
   ATP + beta-D-fructofuranose 6-phosphate → ADP + beta-D-fructose 1,6-bisphosphate + H+  (system)
   Genes: KDJ91_RS00530 or pfkA

4. fructose-bisphosphate aldolase;fructose-1,6-bisphosphate aldolase;D-fructose-1,6-bisphosphate D-glyceraldehyde-3-phosphate-lyase (glycerone-phosphate-forming);fructose bisphosphate aldolase;D-fructose 1,6-bisphosphate aldolase (F16ALDOLASE-RXN), EC 4.1.2.13
   beta-D-fructose 1,6-bisphosphate ⇌ glycerone phosphate + D-glyceraldehyde 3-phosphate  (system)
   Genes: fba

Genes: KDJ91_RS07015, fba, KDJ91_RS00530, pfkA, KDJ91_RS10365